Folate metabolism in Klebsiella oxytoca KCTC 1686
Subsystem of AGORA 1.03 Klebsiella oxytoca KCTC 1686, a genome-scale metabolic model of Klebsiella oxytoca KCTC 1686. It holds 29 reactions and 25 genes.

1. 4-amino-4-deoxychorismate synthase (ADCS), EC 2.6.1.85
   chorismate + L-glutamine -> 4-amino-4-deoxychorismate + L-glutamate(1-)  (cytosol)
   Genes: 1006551.4.peg.4743 or 1006551.4.peg.902

2. 4-aminobenzoate synthase (ADCL), EC 4.1.3.38
   4-amino-4-deoxychorismate -> 4-Aminobenzoate + H+ + pyruvate  (cytosol)
   Genes: 1006551.4.peg.4743 or 1006551.4.peg.902

3. dihydropteroate synthase (DHPS)
   2-Amino-4-hydroxy-6-hydroxymethyl-7,8-dihydropteridine + 4-Aminobenzoate -> Dihydropteroate + H2O  (cytosol)
   Genes: g.23273.CDS.62

4. dihydrofolate synthase (DHFS), EC 6.3.2.12, 6.3.2.17
   ATP + Dihydropteroate + L-glutamate(1-) -> ADP + 7,8-Dihydrofolate + H+ + phosphate  (cytosol)
   Genes: 1006551.4.peg.5333

5. dihydrofolate reductase (DHFOR2)
   7,8-Dihydrofolate + NADP+ <-> Folate + NADPH  (cytosol)
   Genes: g.23273.CDS.4827 or (g.23273.CDS.3112 or g.23273.CDS.2467)

6. Dihydrofolate Reductase (DHFR), EC 1.5.1.3
   7,8-Dihydrofolate + H+ + NADPH <-> NADP+ + 5,6,7,8-Tetrahydrofolate  (cytosol)
   Genes: 1006551.4.peg.2147 or 1006551.4.peg.3852 or 1006551.4.peg.4377

7. Folylpolyglutamate Synthetase (FPGS)
   ATP + 4 L-glutamate(1-) + 5,6,7,8-Tetrahydrofolate -> pentaglutamyl folate (THF) + ADP + 3 H2O + H+ + phosphate  (cytosol)
   Genes: 1006551.4.peg.5333

8. TetrahydrofolateL-glutamate gamma-ligase (ADP-forming) (FPGS_tm), EC 6.3.2.17
   ATP + L-glutamate(1-) + 5,6,7,8-Tetrahydrofolate -> ADP + H+ + phosphate + Tetrahydrofolyl-[Glu](2)  (cytosol)
   Genes: g.23273.CDS.5197 and g.23273.CDS.5197

9. Glutamate formiminotransferase (EC 2.1.2.5) @ Glutamate formyltransferase (GLUFORT)
   5-Formiminotetrahydrofolate + L-glutamate(1-) <-> N-Formimidoyl-L-glutamate + H+ + 5,6,7,8-Tetrahydrofolate  (cytosol)
   Genes: g.23273.CDS.139

10. Glycine Cleavage System (GLYCL), EC 1.4.4.2, 1.8.1.4, 2.1.2.10
   Glycine + NAD+ + 5,6,7,8-Tetrahydrofolate -> CO2 + 5,10-Methylenetetrahydrofolate + NADH + Ammonium  (cytosol)
   Genes: g.23273.CDS.5490

11. methylenetetrahydrofolate reductase NADPH2 (METFR)
   5-Methyltetrahydrofolate + NADP+ <-> 2 H+ + 5,10-Methylenetetrahydrofolate + NADPH  (cytosol)
   Genes: g.23273.CDS.1000

12. Methylenetetrahydrofolate Dehydrogenase (NADP) (MTHFD), EC 1.5.1.5
   5,10-Methylenetetrahydrofolate + NADP+ <-> 5,10-Methenyltetrahydrofolate + NADPH  (cytosol)
   Genes: g.23273.CDS.2192 and g.23273.CDS.2192

13. aminomethyltransferase (FOMETR)
   5-formyltetrahydrofolate(2-) + H+ <-> H2O + 5,10-Methenyltetrahydrofolate  (cytosol)
   Genes: g.23273.CDS.5490

14. Methenyltetrahydrofolate Cyclohydrolase (MTHFC), EC 1.5.1.15, 3.5.4.9
   H2O + 5,10-Methenyltetrahydrofolate <-> 10-Formyltetrahydrofolate + H+  (cytosol)
   Genes: g.23273.CDS.2192 and g.23273.CDS.2192

15. Folylpolyglutamate Synthetase (10Fthf) (FPGS7)
   10-Formyltetrahydrofolate + ATP + 4 L-glutamate(1-) -> 10-formyltetrahydrofolate-[Glu](5) + ADP + 3 H2O + H+ + phosphate  (cytosol)
   Genes: g.23273.CDS.5197 and g.23273.CDS.5197

16. formyltetrahydrofolate deformylase (FTHFD), EC 3.5.1.10
   10-Formyltetrahydrofolate + H2O -> Formate + H+ + 5,6,7,8-Tetrahydrofolate  (cytosol)
   Genes: g.23273.CDS.4168

17. 5-Methyltetrahydrofolate:NAD+ Oxidoreductase / Ec:1.5.1.20 (r0792)
   5-Methyltetrahydrofolate + NAD+ <-> 2 H+ + 5,10-Methylenetetrahydrofolate + NADH  (cytosol)
   Genes: g.23273.CDS.1000

18. dihydropteroate synthase (DHPS2), EC 2.5.1.15
   4-Aminobenzoate + 6-hydroxymethyl-dihydropterin pyrophosphate -> Dihydropteroate + Diphosphate  (cytosol)
   Genes: 1006551.4.peg.739

19. dihydropteroate synthase (FOLD3), EC 2.5.1.15
   2-Amino-4-hydroxy-6-hydroxymethyl-7,8-dihydropteridine diphosphate + 4-Aminobenzoate -> Dihydropteroate + Diphosphate  (cytosol)
   Genes: g.23273.CDS.62

20. alkaline phosphatase (Dihydroneopterin) (AKP1), EC 3.1.3.1
   7,8-dihydroneopterin 3-triphosphate(4-) + 3 H2O -> Dihydroneopterin + 2 H+ + 3 phosphate  (cytosol)
   Genes: g.23273.CDS.2193

21. dihydroneopterin aldolase (DHNPA)
   Dihydroneopterin -> 2-Amino-4-hydroxy-6-hydroxymethyl-7,8-dihydropteridine + glycolaldehyde  (cytosol)
   Genes: g.23273.CDS.890

22. 2-amino-4-hydroxy-6-hydroxymethyldihydropteridine diphosphokinase (HPPK)
   2-Amino-4-hydroxy-6-hydroxymethyl-7,8-dihydropteridine + ATP -> 2-Amino-4-hydroxy-6-hydroxymethyl-7,8-dihydropteridine diphosphate + AMP + H+  (cytosol)
   Genes: g.23273.CDS.2616

23. dihydroneopterin aldolase (DHNPA2)
   Dihydroneopterin -> 6-hydroxymethyl dihydropterin + glycolaldehyde  (cytosol)
   Genes: 1006551.4.peg.614

24. 6-hydroxymethyl-dihydropterin pyrophosphokinase (HPPK2), EC 2.7.6.3
   6-hydroxymethyl dihydropterin + ATP -> 6-hydroxymethyl-dihydropterin pyrophosphate + AMP + H+  (cytosol)
   Genes: 1006551.4.peg.2258

25. 5-Formethyltetrahydrofolate Cyclo-Ligase (FTHFCL), EC 6.3.3.2
   5-formyltetrahydrofolate(2-) + ATP -> ADP + 5,10-Methenyltetrahydrofolate + phosphate  (cytosol)
   Genes: g.23273.CDS.899

26. GTP 7, 8-8, 9-Dihydrolase (r0120), EC 3.5.4.16
   GTP + H2O -> Formamidopyrimidine nucleoside triphosphate  (cytosol)
   Genes: g.23273.CDS.5461 or g.23273.CDS.5096

27. Formamidopyrimidine Nucleoside Triphosphate 7, 8-8, 9-Dihydrolase (r0775), EC 3.5.4.16
   Formamidopyrimidine nucleoside triphosphate + H2O -> 2,5-Diaminopyrimidine nucleoside triphosphate + Formate + H+  (cytosol)
   Genes: g.23273.CDS.5461 or g.23273.CDS.5096

28. GTP 7, 8-8, 9-Dihydrolase (r0777), EC 3.5.4.16
   2,5-Diaminopyrimidine nucleoside triphosphate -> 2,5-Diamino-6-(5-triphosphoryl-3,4-trihydroxy-2-oxopentyl)- amino-4-oxopyrimidine  (cytosol)
   Genes: g.23273.CDS.5461 or g.23273.CDS.5096

29. 2-Amino-4-Hydroxy-6- (Erythro-1, 2, 3-Trihydroxypropyl) Dihydropteridine Triphosphate 7, 8-8, 9-Dihydrolase (r0708), EC 3.5.4.16
   7,8-dihydroneopterin 3-triphosphate(4-) + H2O -> 2,5-Diamino-6-(5-triphosphoryl-3,4-trihydroxy-2-oxopentyl)- amino-4-oxopyrimidine  (cytosol)
   Genes: g.23273.CDS.5461 or g.23273.CDS.5096